Pathway: Metabolic pathways - Shewanella japonica (part 1 of 8)
KEGG pathway sja01100
Organism: Shewanella japonica (Prokaryotes > Bacteria > other Gammaproteobacteria > Shewanella)
Derived from the reference map by orthology, which does not show that the pathway is active here.
Class: Pathway map

Fatty acid biosynthesis, elongation (module M00083, complete in this genome)
Step 1: Acetyl-[acyl-carrier protein] + Malonyl-[acyl-carrier protein] <=> Acetoacetyl-[acp]. Acetyl-[acyl-carrier protein] + Malonyl-[acyl-carrier protein] <=> Acetoacetyl-[acp] + CO2 + Acyl-carrier protein (R04355, EC 2.3.1.179, 2.3.1.41). Catalysed by 3-oxoacyl-[acyl-carrier-protein] synthase I: SJ2017_0321, SJ2017_2759; 3-oxoacyl-[acyl-carrier-protein] synthase II: SJ2017_0318, SJ2017_1754.
Step 2: Acetoacetyl-[acp] <=> (3R)-3-Hydroxybutanoyl-[acyl-carrier protein]. (3R)-3-Hydroxybutanoyl-[acyl-carrier protein] + NADP+ <=> Acetoacetyl-[acp] + NADPH + H+ (R04533, EC 1.1.1.100). Catalysed by 3-oxoacyl-[acyl-carrier protein] reductase: SJ2017_0319, SJ2017_1487, SJ2017_1752.
Step 3: (3R)-3-Hydroxybutanoyl-[acyl-carrier protein] <=> But-2-enoyl-[acyl-carrier protein]. (3R)-3-Hydroxybutanoyl-[acyl-carrier protein] <=> But-2-enoyl-[acyl-carrier protein] + H2O (R04428, EC 4.2.1.59). Catalysed by 3-hydroxyacyl-[acyl-carrier protein] dehydratase / trans-2-decenoyl-[acyl-carrier protein] isomerase: SJ2017_1527; 3-hydroxyacyl-[acyl-carrier-protein] dehydratase: SJ2017_1412.
Step 4: But-2-enoyl-[acyl-carrier protein] <=> Butyryl-[acp]. Butyryl-[acp] + NAD+ <=> But-2-enoyl-[acyl-carrier protein] + NADH + H+ (R04429, EC 1.3.1.9). Catalysed by enoyl-[acyl-carrier protein] reductase / trans-2-enoyl-CoA reductase (NAD+): SJ2017_1585.
Step 5: Butyryl-[acp] + Malonyl-[acyl-carrier protein] <=> 3-Oxohexanoyl-[acp]. Butyryl-[acp] + Malonyl-[acyl-carrier protein] <=> 3-Oxohexanoyl-[acp] + CO2 + Acyl-carrier protein (R04952, EC 2.3.1.179, 2.3.1.41). Catalysed by 3-oxoacyl-[acyl-carrier-protein] synthase I: SJ2017_0321, SJ2017_2759; 3-oxoacyl-[acyl-carrier-protein] synthase II: SJ2017_0318, SJ2017_1754.
Step 6: 3-Oxohexanoyl-[acp] <=> (3R)-3-Hydroxyhexanoyl-[acyl-carrier protein]. (3R)-3-Hydroxyhexanoyl-[acyl-carrier protein] + NADP+ <=> 3-Oxohexanoyl-[acp] + NADPH + H+ (R04953, EC 1.1.1.100). Catalysed by 3-oxoacyl-[acyl-carrier protein] reductase: SJ2017_0319, SJ2017_1487, SJ2017_1752.
Step 7: (3R)-3-Hydroxyhexanoyl-[acyl-carrier protein] <=> trans-Hex-2-enoyl-[acp]. (3R)-3-Hydroxyhexanoyl-[acyl-carrier protein] <=> trans-Hex-2-enoyl-[acp] + H2O (R04954, EC 4.2.1.59). Catalysed by 3-hydroxyacyl-[acyl-carrier protein] dehydratase / trans-2-decenoyl-[acyl-carrier protein] isomerase: SJ2017_1527; 3-hydroxyacyl-[acyl-carrier-protein] dehydratase: SJ2017_1412.
Step 8: trans-Hex-2-enoyl-[acp] <=> Hexanoyl-[acp]. Hexanoyl-[acp] + NAD+ <=> trans-Hex-2-enoyl-[acp] + NADH + H+ (R04955, EC 1.3.1.9). Catalysed by enoyl-[acyl-carrier protein] reductase / trans-2-enoyl-CoA reductase (NAD+): SJ2017_1585.
Step 9: Hexanoyl-[acp] + Malonyl-[acyl-carrier protein] <=> 3-Oxooctanoyl-[acp]. Hexanoyl-[acp] + Malonyl-[acyl-carrier protein] <=> 3-Oxooctanoyl-[acp] + CO2 + Acyl-carrier protein (R04957, EC 2.3.1.179, 2.3.1.41). Catalysed by 3-oxoacyl-[acyl-carrier-protein] synthase I: SJ2017_0321, SJ2017_2759; 3-oxoacyl-[acyl-carrier-protein] synthase II: SJ2017_0318, SJ2017_1754.
Step 10: 3-Oxooctanoyl-[acp] <=> (3R)-3-Hydroxyoctanoyl-[acyl-carrier protein]. (3R)-3-Hydroxyoctanoyl-[acyl-carrier protein] + NADP+ <=> 3-Oxooctanoyl-[acp] + NADPH + H+ (R04536, EC 1.1.1.100). Catalysed by 3-oxoacyl-[acyl-carrier protein] reductase: SJ2017_0319, SJ2017_1487, SJ2017_1752.
Step 11: (3R)-3-Hydroxyoctanoyl-[acyl-carrier protein] <=> trans-Oct-2-enoyl-[acp]. (3R)-3-Hydroxyoctanoyl-[acyl-carrier protein] <=> trans-Oct-2-enoyl-[acp] + H2O (R04537, EC 4.2.1.59). Catalysed by 3-hydroxyacyl-[acyl-carrier protein] dehydratase / trans-2-decenoyl-[acyl-carrier protein] isomerase: SJ2017_1527; 3-hydroxyacyl-[acyl-carrier-protein] dehydratase: SJ2017_1412.
Step 12: trans-Oct-2-enoyl-[acp] <=> Octanoyl-[acp]. Octanoyl-[acp] + NAD+ <=> trans-Oct-2-enoyl-[acp] + NADH + H+ (R04958, EC 1.3.1.9). Catalysed by enoyl-[acyl-carrier protein] reductase / trans-2-enoyl-CoA reductase (NAD+): SJ2017_1585.
Step 13: Octanoyl-[acp] + Malonyl-[acyl-carrier protein] <=> 3-Oxodecanoyl-[acp]. Octanoyl-[acp] + Malonyl-[acyl-carrier protein] <=> 3-Oxodecanoyl-[acp] + CO2 + Acyl-carrier protein (R04960, EC 2.3.1.179, 2.3.1.41). Catalysed by 3-oxoacyl-[acyl-carrier-protein] synthase I: SJ2017_0321, SJ2017_2759; 3-oxoacyl-[acyl-carrier-protein] synthase II: SJ2017_0318, SJ2017_1754.
Step 14: 3-Oxodecanoyl-[acp] <=> (3R)-3-Hydroxydecanoyl-[acyl-carrier protein]. (3R)-3-Hydroxydecanoyl-[acyl-carrier protein] + NADP+ <=> 3-Oxodecanoyl-[acp] + NADPH (R04534, EC 1.1.1.100). Catalysed by 3-oxoacyl-[acyl-carrier protein] reductase: SJ2017_0319, SJ2017_1487, SJ2017_1752.
Step 15: (3R)-3-Hydroxydecanoyl-[acyl-carrier protein] <=> trans-Dec-2-enoyl-[acp]. (3R)-3-Hydroxydecanoyl-[acyl-carrier protein] <=> trans-Dec-2-enoyl-[acp] + H2O (R04535, EC 4.2.1.59). Catalysed by 3-hydroxyacyl-[acyl-carrier protein] dehydratase / trans-2-decenoyl-[acyl-carrier protein] isomerase: SJ2017_1527; 3-hydroxyacyl-[acyl-carrier-protein] dehydratase: SJ2017_1412.
Step 16: trans-Dec-2-enoyl-[acp] <=> Decanoyl-[acp]. Decanoyl-[acp] + NAD+ <=> trans-Dec-2-enoyl-[acp] + NADH + H+ (R04961, EC 1.3.1.9). Catalysed by enoyl-[acyl-carrier protein] reductase / trans-2-enoyl-CoA reductase (NAD+): SJ2017_1585.
Step 17: Decanoyl-[acp] + Malonyl-[acyl-carrier protein] <=> 3-Oxododecanoyl-[acp]. Decanoyl-[acp] + Malonyl-[acyl-carrier protein] <=> 3-Oxododecanoyl-[acp] + CO2 + Acyl-carrier protein (R04963, EC 2.3.1.179, 2.3.1.41). Catalysed by 3-oxoacyl-[acyl-carrier-protein] synthase I: SJ2017_0321, SJ2017_2759; 3-oxoacyl-[acyl-carrier-protein] synthase II: SJ2017_0318, SJ2017_1754.
Step 18: 3-Oxododecanoyl-[acp] <=> (3R)-3-Hydroxydodecanoyl-[acyl-carrier protein]. (3R)-3-Hydroxydodecanoyl-[acyl-carrier protein] + NADP+ <=> 3-Oxododecanoyl-[acp] + NADPH + H+ (R04964, EC 1.1.1.100). Catalysed by 3-oxoacyl-[acyl-carrier protein] reductase: SJ2017_0319, SJ2017_1487, SJ2017_1752.
Step 19: (3R)-3-Hydroxydodecanoyl-[acyl-carrier protein] <=> trans-Dodec-2-enoyl-[acp]. (3R)-3-Hydroxydodecanoyl-[acyl-carrier protein] <=> trans-Dodec-2-enoyl-[acp] + H2O (R04965, EC 4.2.1.59). Catalysed by 3-hydroxyacyl-[acyl-carrier protein] dehydratase / trans-2-decenoyl-[acyl-carrier protein] isomerase: SJ2017_1527; 3-hydroxyacyl-[acyl-carrier-protein] dehydratase: SJ2017_1412.
Step 20: trans-Dodec-2-enoyl-[acp] <=> Dodecanoyl-[acyl-carrier protein]. Dodecanoyl-[acyl-carrier protein] + NAD+ <=> trans-Dodec-2-enoyl-[acp] + NADH + H+ (R04724, EC 1.3.1.9). Catalysed by enoyl-[acyl-carrier protein] reductase / trans-2-enoyl-CoA reductase (NAD+): SJ2017_1585.
Step 21: Dodecanoyl-[acyl-carrier protein] + Malonyl-[acyl-carrier protein] <=> 3-Oxotetradecanoyl-[acp]. Dodecanoyl-[acyl-carrier protein] + Malonyl-[acyl-carrier protein] <=> 3-Oxotetradecanoyl-[acp] + CO2 + Acyl-carrier protein (R04726, EC 2.3.1.179, 2.3.1.41). Catalysed by 3-oxoacyl-[acyl-carrier-protein] synthase I: SJ2017_0321, SJ2017_2759; 3-oxoacyl-[acyl-carrier-protein] synthase II: SJ2017_0318, SJ2017_1754.
Step 22: 3-Oxotetradecanoyl-[acp] <=> (3R)-3-Hydroxytetradecanoyl-[acyl-carrier protein]. (3R)-3-Hydroxytetradecanoyl-[acyl-carrier protein] + NADP+ <=> 3-Oxotetradecanoyl-[acp] + NADPH + H+ (R04566, EC 1.1.1.100). Catalysed by 3-oxoacyl-[acyl-carrier protein] reductase: SJ2017_0319, SJ2017_1487, SJ2017_1752.
Step 23: (3R)-3-Hydroxytetradecanoyl-[acyl-carrier protein] <=> trans-Tetradec-2-enoyl-[acp]. (3R)-3-Hydroxytetradecanoyl-[acyl-carrier protein] <=> trans-Tetradec-2-enoyl-[acp] + H2O (R04568, EC 4.2.1.59). Catalysed by 3-hydroxyacyl-[acyl-carrier protein] dehydratase / trans-2-decenoyl-[acyl-carrier protein] isomerase: SJ2017_1527; 3-hydroxyacyl-[acyl-carrier-protein] dehydratase: SJ2017_1412.
Step 24: trans-Tetradec-2-enoyl-[acp] <=> Tetradecanoyl-[acp]. Tetradecanoyl-[acp] + NAD+ <=> trans-Tetradec-2-enoyl-[acp] + NADH + H+ (R04966, EC 1.3.1.9). Catalysed by enoyl-[acyl-carrier protein] reductase / trans-2-enoyl-CoA reductase (NAD+): SJ2017_1585.
Step 25: Tetradecanoyl-[acp] + Malonyl-[acyl-carrier protein] <=> 3-Oxohexadecanoyl-[acp]. Tetradecanoyl-[acp] + Malonyl-[acyl-carrier protein] <=> 3-Oxohexadecanoyl-[acp] + CO2 + Acyl-carrier protein (R04968, EC 2.3.1.179, 2.3.1.41). Catalysed by 3-oxoacyl-[acyl-carrier-protein] synthase I: SJ2017_0321, SJ2017_2759; 3-oxoacyl-[acyl-carrier-protein] synthase II: SJ2017_0318, SJ2017_1754.
Step 26: 3-Oxohexadecanoyl-[acp] <=> (3R)-3-Hydroxypalmitoyl-[acyl-carrier protein]. (3R)-3-Hydroxypalmitoyl-[acyl-carrier protein] + NADP+ <=> 3-Oxohexadecanoyl-[acp] + NADPH + H+ (R04543, EC 1.1.1.100). Catalysed by 3-oxoacyl-[acyl-carrier protein] reductase: SJ2017_0319, SJ2017_1487, SJ2017_1752.
Step 27: (3R)-3-Hydroxypalmitoyl-[acyl-carrier protein] <=> trans-Hexadec-2-enoyl-[acp]. (3R)-3-Hydroxypalmitoyl-[acyl-carrier protein] <=> trans-Hexadec-2-enoyl-[acp] + H2O (R04544, EC 4.2.1.59). Catalysed by 3-hydroxyacyl-[acyl-carrier protein] dehydratase / trans-2-decenoyl-[acyl-carrier protein] isomerase: SJ2017_1527; 3-hydroxyacyl-[acyl-carrier-protein] dehydratase: SJ2017_1412.
Step 28: trans-Hexadec-2-enoyl-[acp] <=> Hexadecanoyl-[acp]. Hexadecanoyl-[acp] + NAD+ <=> trans-Hexadec-2-enoyl-[acp] + NADH + H+ (R04969, EC 1.3.1.9). Catalysed by enoyl-[acyl-carrier protein] reductase / trans-2-enoyl-CoA reductase (NAD+): SJ2017_1585.

beta-Oxidation (module M00087, complete in this genome)
Step 1: Palmitoyl-CoA <=> trans-Hexadec-2-enoyl-CoA. Palmitoyl-CoA + FAD <=> trans-Hexadec-2-enoyl-CoA + FADH2 (R01279, EC 1.3.99.-). Catalysed by acyl-CoA dehydrogenase: SJ2017_0971, SJ2017_1836, SJ2017_1964.
Step 2: trans-Hexadec-2-enoyl-CoA <=> (S)-3-Hydroxyhexadecanoyl-CoA. (S)-3-Hydroxyhexadecanoyl-CoA <=> trans-Hexadec-2-enoyl-CoA + H2O (R04738, EC 4.2.1.17). Catalysed by 3-hydroxyacyl-CoA dehydrogenase / enoyl-CoA hydratase / 3-hydroxybutyryl-CoA epimerase: SJ2017_2774; 3-hydroxyacyl-CoA dehydrogenase / enoyl-CoA hydratase / 3-hydroxybutyryl-CoA epimerase / enoyl-CoA isomerase: SJ2017_0013.
Step 3: (S)-3-Hydroxyhexadecanoyl-CoA <=> 3-Oxopalmitoyl-CoA. (S)-3-Hydroxyhexadecanoyl-CoA + NAD+ <=> 3-Oxopalmitoyl-CoA + NADH + H+ (R04737, EC 1.1.1.35). Catalysed by 3-hydroxyacyl-CoA dehydrogenase / enoyl-CoA hydratase / 3-hydroxybutyryl-CoA epimerase: SJ2017_2774; 3-hydroxyacyl-CoA dehydrogenase / enoyl-CoA hydratase / 3-hydroxybutyryl-CoA epimerase / enoyl-CoA isomerase: SJ2017_0013.
Step 4: 3-Oxopalmitoyl-CoA <=> Tetradecanoyl-CoA + Acetyl-CoA. Tetradecanoyl-CoA + Acetyl-CoA <=> CoA + 3-Oxopalmitoyl-CoA (R03991, EC 2.3.1.16). Catalysed by acetyl-CoA acyltransferase: SJ2017_0012, SJ2017_2775.
Step 5: Tetradecanoyl-CoA <=> trans-Tetradec-2-enoyl-CoA. Tetradecanoyl-CoA + FAD <=> trans-Tetradec-2-enoyl-CoA + FADH2 (R03990, EC 1.3.99.-). Catalysed by acyl-CoA dehydrogenase: SJ2017_0971, SJ2017_1836, SJ2017_1964.
Step 6: trans-Tetradec-2-enoyl-CoA <=> (S)-3-Hydroxytetradecanoyl-CoA. (S)-3-Hydroxytetradecanoyl-CoA <=> trans-Tetradec-2-enoyl-CoA + H2O (R04740, EC 4.2.1.17). Catalysed by 3-hydroxyacyl-CoA dehydrogenase / enoyl-CoA hydratase / 3-hydroxybutyryl-CoA epimerase: SJ2017_2774; 3-hydroxyacyl-CoA dehydrogenase / enoyl-CoA hydratase / 3-hydroxybutyryl-CoA epimerase / enoyl-CoA isomerase: SJ2017_0013.
Step 7: (S)-3-Hydroxytetradecanoyl-CoA <=> 3-Oxotetradecanoyl-CoA. (S)-3-Hydroxytetradecanoyl-CoA + NAD+ <=> 3-Oxotetradecanoyl-CoA + NADH (R04739, EC 1.1.1.35). Catalysed by 3-hydroxyacyl-CoA dehydrogenase / enoyl-CoA hydratase / 3-hydroxybutyryl-CoA epimerase: SJ2017_2774; 3-hydroxyacyl-CoA dehydrogenase / enoyl-CoA hydratase / 3-hydroxybutyryl-CoA epimerase / enoyl-CoA isomerase: SJ2017_0013.
Step 8: 3-Oxotetradecanoyl-CoA <=> Lauroyl-CoA + Acetyl-CoA. Lauroyl-CoA + Acetyl-CoA <=> CoA + 3-Oxotetradecanoyl-CoA (R03858, EC 2.3.1.16). Catalysed by acetyl-CoA acyltransferase: SJ2017_0012, SJ2017_2775.
Step 9: Lauroyl-CoA <=> 2-trans-Dodecenoyl-CoA. Lauroyl-CoA + FAD <=> 2-trans-Dodecenoyl-CoA + FADH2 (R03857, EC 1.3.99.-). Catalysed by acyl-CoA dehydrogenase: SJ2017_0971, SJ2017_1836, SJ2017_1964.
Step 10: 2-trans-Dodecenoyl-CoA <=> (S)-3-Hydroxydodecanoyl-CoA. (S)-3-Hydroxydodecanoyl-CoA <=> 2-trans-Dodecenoyl-CoA + H2O (R04170, EC 4.2.1.17). Catalysed by 3-hydroxyacyl-CoA dehydrogenase / enoyl-CoA hydratase / 3-hydroxybutyryl-CoA epimerase: SJ2017_2774; 3-hydroxyacyl-CoA dehydrogenase / enoyl-CoA hydratase / 3-hydroxybutyryl-CoA epimerase / enoyl-CoA isomerase: SJ2017_0013.
Step 11: (S)-3-Hydroxydodecanoyl-CoA <=> 3-Oxododecanoyl-CoA. (S)-3-Hydroxydodecanoyl-CoA + NAD+ <=> 3-Oxododecanoyl-CoA + NADH + H+ (R04741, EC 1.1.1.35). Catalysed by 3-hydroxyacyl-CoA dehydrogenase / enoyl-CoA hydratase / 3-hydroxybutyryl-CoA epimerase: SJ2017_2774; 3-hydroxyacyl-CoA dehydrogenase / enoyl-CoA hydratase / 3-hydroxybutyryl-CoA epimerase / enoyl-CoA isomerase: SJ2017_0013.
Step 12: 3-Oxododecanoyl-CoA <=> Decanoyl-CoA + Acetyl-CoA. Decanoyl-CoA + Acetyl-CoA <=> CoA + 3-Oxododecanoyl-CoA (R04742, EC 2.3.1.16). Catalysed by acetyl-CoA acyltransferase: SJ2017_0012, SJ2017_2775.
Step 13: Decanoyl-CoA <=> trans-Dec-2-enoyl-CoA. Decanoyl-CoA + FAD <=> trans-Dec-2-enoyl-CoA + FADH2 (R04754, EC 1.3.99.-). Catalysed by acyl-CoA dehydrogenase: SJ2017_0971, SJ2017_1836, SJ2017_1964.
Step 14: trans-Dec-2-enoyl-CoA <=> (S)-Hydroxydecanoyl-CoA. (S)-Hydroxydecanoyl-CoA <=> trans-Dec-2-enoyl-CoA + H2O (R04744, EC 4.2.1.17). Catalysed by 3-hydroxyacyl-CoA dehydrogenase / enoyl-CoA hydratase / 3-hydroxybutyryl-CoA epimerase: SJ2017_2774; 3-hydroxyacyl-CoA dehydrogenase / enoyl-CoA hydratase / 3-hydroxybutyryl-CoA epimerase / enoyl-CoA isomerase: SJ2017_0013.
Step 15: (S)-Hydroxydecanoyl-CoA <=> 3-Oxodecanoyl-CoA. Reaction R04743. No gene is listed for this step.
Step 16: 3-Oxodecanoyl-CoA <=> Octanoyl-CoA + Acetyl-CoA. Octanoyl-CoA + Acetyl-CoA <=> CoA + 3-Oxodecanoyl-CoA (R03778, EC 2.3.1.16). Catalysed by acetyl-CoA acyltransferase: SJ2017_0012, SJ2017_2775.
Step 17: Octanoyl-CoA <=> trans-Oct-2-enoyl-CoA. Octanoyl-CoA + FAD <=> trans-Oct-2-enoyl-CoA + FADH2 (R03777, EC 1.3.99.-). Catalysed by acyl-CoA dehydrogenase: SJ2017_0971, SJ2017_1836, SJ2017_1964.
Step 18: trans-Oct-2-enoyl-CoA <=> (S)-3-Hydroxyoctanoyl-CoA. (S)-3-Hydroxyoctanoyl-CoA <=> trans-Oct-2-enoyl-CoA + H2O (R04746, EC 4.2.1.17). Catalysed by 3-hydroxyacyl-CoA dehydrogenase / enoyl-CoA hydratase / 3-hydroxybutyryl-CoA epimerase: SJ2017_2774; 3-hydroxyacyl-CoA dehydrogenase / enoyl-CoA hydratase / 3-hydroxybutyryl-CoA epimerase / enoyl-CoA isomerase: SJ2017_0013.
Step 19: (S)-3-Hydroxyoctanoyl-CoA <=> 3-Oxooctanoyl-CoA. (S)-3-Hydroxyoctanoyl-CoA + NAD+ <=> 3-Oxooctanoyl-CoA + NADH + H+ (R04745, EC 1.1.1.35). Catalysed by 3-hydroxyacyl-CoA dehydrogenase / enoyl-CoA hydratase / 3-hydroxybutyryl-CoA epimerase: SJ2017_2774; 3-hydroxyacyl-CoA dehydrogenase / enoyl-CoA hydratase / 3-hydroxybutyryl-CoA epimerase / enoyl-CoA isomerase: SJ2017_0013.
Step 20: 3-Oxooctanoyl-CoA <=> Hexanoyl-CoA + Acetyl-CoA. Hexanoyl-CoA + Acetyl-CoA <=> CoA + 3-Oxooctanoyl-CoA (R04747, EC 2.3.1.16). Catalysed by acetyl-CoA acyltransferase: SJ2017_0012, SJ2017_2775.
Step 21: Hexanoyl-CoA <=> trans-Hex-2-enoyl-CoA. Hexanoyl-CoA + FAD <=> trans-Hex-2-enoyl-CoA + FADH2 (R04751, EC 1.3.99.-). Catalysed by acyl-CoA dehydrogenase: SJ2017_0971, SJ2017_1836, SJ2017_1964.
Step 22: trans-Hex-2-enoyl-CoA <=> (S)-Hydroxyhexanoyl-CoA. (S)-Hydroxyhexanoyl-CoA <=> trans-Hex-2-enoyl-CoA + H2O (R04749, EC 4.2.1.17). Catalysed by 3-hydroxyacyl-CoA dehydrogenase / enoyl-CoA hydratase / 3-hydroxybutyryl-CoA epimerase: SJ2017_2774; 3-hydroxyacyl-CoA dehydrogenase / enoyl-CoA hydratase / 3-hydroxybutyryl-CoA epimerase / enoyl-CoA isomerase: SJ2017_0013.
Step 23: (S)-Hydroxyhexanoyl-CoA <=> 3-Oxohexanoyl-CoA. (S)-Hydroxyhexanoyl-CoA + NAD+ <=> 3-Oxohexanoyl-CoA + NADH + H+ (R04748, EC 1.1.1.35). Catalysed by 3-hydroxyacyl-CoA dehydrogenase / enoyl-CoA hydratase / 3-hydroxybutyryl-CoA epimerase: SJ2017_2774; 3-hydroxyacyl-CoA dehydrogenase / enoyl-CoA hydratase / 3-hydroxybutyryl-CoA epimerase / enoyl-CoA isomerase: SJ2017_0013.
Step 24: 3-Oxohexanoyl-CoA <=> Butanoyl-CoA + Acetyl-CoA. Acetyl-CoA + Butanoyl-CoA <=> CoA + 3-Oxohexanoyl-CoA (R01177, EC 2.3.1.16, 2.3.1.9). Catalysed by acetyl-CoA C-acetyltransferase: SJ2017_1481; acetyl-CoA acyltransferase: SJ2017_0012, SJ2017_2775.
Step 25: Butanoyl-CoA <=> Crotonoyl-CoA. Butanoyl-CoA + FAD <=> FADH2 + Crotonoyl-CoA (R01175, EC 1.3.99.-). Catalysed by acyl-CoA dehydrogenase: SJ2017_0971, SJ2017_1836, SJ2017_1964.
Step 26: Crotonoyl-CoA <=> (S)-3-Hydroxybutanoyl-CoA. (S)-3-Hydroxybutanoyl-CoA <=> Crotonoyl-CoA + H2O (R03026, EC 4.2.1.17). Catalysed by 3-hydroxyacyl-CoA dehydrogenase / enoyl-CoA hydratase / 3-hydroxybutyryl-CoA epimerase: SJ2017_2774; 3-hydroxyacyl-CoA dehydrogenase / enoyl-CoA hydratase / 3-hydroxybutyryl-CoA epimerase / enoyl-CoA isomerase: SJ2017_0013.
Step 27: (S)-3-Hydroxybutanoyl-CoA <=> Acetoacetyl-CoA. (S)-3-Hydroxybutanoyl-CoA + NAD+ <=> Acetoacetyl-CoA + NADH + H+ (R01975, EC 1.1.1.35). Catalysed by 3-hydroxyacyl-CoA dehydrogenase / enoyl-CoA hydratase / 3-hydroxybutyryl-CoA epimerase: SJ2017_2774; 3-hydroxyacyl-CoA dehydrogenase / enoyl-CoA hydratase / 3-hydroxybutyryl-CoA epimerase / enoyl-CoA isomerase: SJ2017_0013.
Step 28: Acetoacetyl-CoA <=> Acetyl-CoA. 2 Acetyl-CoA <=> CoA + Acetoacetyl-CoA (R00238, EC 2.3.1.16, 2.3.1.9). Catalysed by acetyl-CoA C-acetyltransferase: SJ2017_1481; acetyl-CoA acyltransferase: SJ2017_0012, SJ2017_2775.

Citrate cycle (TCA cycle, Krebs cycle) (module M00009, complete in this genome)
Step 1: Acetyl-CoA + Oxaloacetate <=> Citrate. Citrate + CoA <=> Acetyl-CoA + H2O + Oxaloacetate (R00351, EC 2.3.3.1, 2.3.3.5). Catalysed by citrate synthase: SJ2017_2437; 2-methylcitrate synthase: SJ2017_1627.
Step 2: Citrate <=> Isocitrate. Citrate <=> cis-Aconitate + H2O (R01325, EC 4.2.1.3). Catalysed by aconitate hydratase 2 / 2-methylisocitrate dehydratase: SJ2017_0420. Then: Isocitrate <=> cis-Aconitate + H2O (R01900, EC 4.2.1.3). Catalysed by aconitate hydratase 2 / 2-methylisocitrate dehydratase: SJ2017_0420. Alternatively: Citrate <=> Isocitrate (R01324, EC 4.2.1.3). Catalysed by aconitate hydratase 2 / 2-methylisocitrate dehydratase: SJ2017_0420.
Step 3: Isocitrate <=> 2-Oxoglutarate. Isocitrate + NADP+ <=> Oxalosuccinate + NADPH + H+ (R01899, EC 1.1.1.42). Catalysed by isocitrate dehydrogenase: SJ2017_1769. Then: Oxalosuccinate <=> 2-Oxoglutarate + CO2 (R00268, EC 1.1.1.42). Catalysed by isocitrate dehydrogenase: SJ2017_1769. Alternatively: Isocitrate + NADP+ <=> 2-Oxoglutarate + CO2 + NADPH + H+ (R00267, EC 1.1.1.42). Catalysed by isocitrate dehydrogenase: SJ2017_1769. Alternatively: Isocitrate + NAD+ <=> 2-Oxoglutarate + CO2 + NADH + H+ (R00709, EC 1.1.1.41). Catalysed by isocitrate dehydrogenase (NAD+): SJ2017_2883.
Step 4: 2-Oxoglutarate + Enzyme N6-(lipoyl)lysine => [Dihydrolipoyllysine-residue succinyltransferase] S-succinyldihydrolipoyllysine. 2-Oxoglutarate + Thiamin diphosphate <=> 3-Carboxy-1-hydroxypropyl-ThPP + CO2 (R00621, EC 1.2.4.2). Catalysed by 2-oxoglutarate dehydrogenase E1 component: SJ2017_2432. Then: 3-Carboxy-1-hydroxypropyl-ThPP + Enzyme N6-(lipoyl)lysine <=> [Dihydrolipoyllysine-residue succinyltransferase] S-succinyldihydrolipoyllysine + Thiamin diphosphate (R03316, EC 1.2.4.2). Catalysed by 2-oxoglutarate dehydrogenase E1 component: SJ2017_2432. Alternatively: 2-Oxoglutarate + Enzyme N6-(lipoyl)lysine <=> [Dihydrolipoyllysine-residue succinyltransferase] S-succinyldihydrolipoyllysine + CO2 (R01700, EC 1.2.4.2). Catalysed by 2-oxoglutarate dehydrogenase E1 component: SJ2017_2432.
Step 5: [Dihydrolipoyllysine-residue succinyltransferase] S-succinyldihydrolipoyllysine => Succinyl-CoA + Enzyme N6-(dihydrolipoyl)lysine. Succinyl-CoA + Enzyme N6-(dihydrolipoyl)lysine <=> CoA + [Dihydrolipoyllysine-residue succinyltransferase] S-succinyldihydrolipoyllysine (R02570, EC 2.3.1.61). Catalysed by 2-oxoglutarate dehydrogenase E2 component (dihydrolipoamide succinyltransferase): SJ2017_2431.
Step 6: Enzyme N6-(dihydrolipoyl)lysine <=> Enzyme N6-(lipoyl)lysine. Enzyme N6-(dihydrolipoyl)lysine + NAD+ <=> Enzyme N6-(lipoyl)lysine + NADH + H+ (R07618, EC 1.8.1.4). Catalysed by dihydrolipoyl dehydrogenase: SJ2017_0416.
Step 7: Succinyl-CoA <=> Succinate. ATP + Succinate + CoA <=> ADP + Orthophosphate + Succinyl-CoA (R00405, EC 6.2.1.5). Catalysed by succinyl-CoA synthetase alpha subunit: SJ2017_2429; succinyl-CoA synthetase beta subunit: SJ2017_2430.
Step 8: Succinate <=> Fumarate. Quinone + Succinate <=> Hydroquinone + Fumarate (R02164, EC 1.3.5.1). Catalysed by succinate dehydrogenase flavoprotein subunit: SJ2017_3769; succinate dehydrogenase flavoprotein subunit: SJ2017_2434; succinate dehydrogenase iron-sulfur subunit: SJ2017_2433; succinate dehydrogenase cytochrome b subunit: SJ2017_2436; succinate dehydrogenase membrane anchor subunit: SJ2017_2435; succinate dehydrogenase iron-sulfur subunit: SJ2017_3768; succinate dehydrogenase subunit C: SJ2017_3770.
Step 9: Fumarate <=> (S)-Malate. (S)-Malate <=> Fumarate + H2O (R01082, EC 4.2.1.2). Catalysed by fumarate hydratase, class I: SJ2017_2154.
Step 10: (S)-Malate <=> Oxaloacetate. (S)-Malate + NAD+ <=> Oxaloacetate + NADH + H+ (R00342, EC 1.1.1.37). Catalysed by malate dehydrogenase: SJ2017_0779.

Tetrahydrofolate biosynthesis, GTP => THF (module M00126, complete in this genome)
Step 1: GTP <=> Formamidopyrimidine nucleoside triphosphate. GTP + H2O <=> Formamidopyrimidine nucleoside triphosphate (R00428, EC 3.5.4.16). Catalysed by GTP cyclohydrolase IA: SJ2017_0360, SJ2017_0786.
Step 2: Formamidopyrimidine nucleoside triphosphate <=> 2,5-Diaminopyrimidine nucleoside triphosphate. Formamidopyrimidine nucleoside triphosphate + H2O <=> 2,5-Diaminopyrimidine nucleoside triphosphate + Formate (R05046, EC 3.5.4.16). Catalysed by GTP cyclohydrolase IA: SJ2017_0360, SJ2017_0786.
Step 3: 2,5-Diaminopyrimidine nucleoside triphosphate <=> 2,5-Diamino-6-(5'-triphosphoryl-3',4'-trihydroxy-2'-oxopentyl)-amino-4-oxopyrimidine (R05048, EC 3.5.4.16). Catalysed by GTP cyclohydrolase IA: SJ2017_0360, SJ2017_0786.
Step 4: 2,5-Diamino-6-(5'-triphosphoryl-3',4'-trihydroxy-2'-oxopentyl)-amino-4-oxopyrimidine <=> 7,8-Dihydroneopterin 3'-triphosphate. 7,8-Dihydroneopterin 3'-triphosphate + H2O <=> 2,5-Diamino-6-(5'-triphosphoryl-3',4'-trihydroxy-2'-oxopentyl)-amino-4-oxopyrimidine (R04639, EC 3.5.4.16). Catalysed by GTP cyclohydrolase IA: SJ2017_0360, SJ2017_0786.
Step 5: 7,8-Dihydroneopterin 3'-triphosphate <=> Dihydroneopterin phosphate. Reaction R04638. No gene is listed for this step.
Step 6: Dihydroneopterin phosphate <=> 7,8-Dihydroneopterin. Reaction R04621. No gene is listed for this step.
- Alternative to steps 5-6: 7,8-Dihydroneopterin 3'-triphosphate <=> 7,8-Dihydroneopterin. 7,8-Dihydroneopterin 3'-triphosphate + 3 H2O <=> 7,8-Dihydroneopterin + 3 Orthophosphate (R04620, EC 3.1.3.1). Catalysed by alkaline phosphatase: SJ2017_0712; alkaline phosphatase D: SJ2017_2068.
Step 7: 7,8-Dihydroneopterin <=> 6-(Hydroxymethyl)-7,8-dihydropterin. 7,8-Dihydroneopterin <=> Glycolaldehyde + 6-(Hydroxymethyl)-7,8-dihydropterin (R03504, EC 4.1.2.25). Catalysed by 7,8-dihydroneopterin aldolase/epimerase/oxygenase: SJ2017_1187.
Step 8: 6-(Hydroxymethyl)-7,8-dihydropterin <=> 6-Hydroxymethyl-7,8-dihydropterin diphosphate. ATP + 6-(Hydroxymethyl)-7,8-dihydropterin <=> AMP + 6-Hydroxymethyl-7,8-dihydropterin diphosphate (R03503, EC 2.7.6.3). Catalysed by 2-amino-4-hydroxy-6-hydroxymethyldihydropteridine diphosphokinase: SJ2017_1188, SJ2017_3531.
Step 9: From the product of step 7: 6-(Hydroxymethyl)-7,8-dihydropterin <=> Dihydropteroate. 6-(Hydroxymethyl)-7,8-dihydropterin + 4-Aminobenzoate <=> Dihydropteroate + H2O (R03066, EC 2.5.1.15). Catalysed by dihydropteroate synthase: SJ2017_3168.
Step 10: From the product of step 8: 6-Hydroxymethyl-7,8-dihydropterin diphosphate <=> Dihydropteroate. 6-Hydroxymethyl-7,8-dihydropterin diphosphate + 4-Aminobenzoate <=> Diphosphate + Dihydropteroate (R03067, EC 2.5.1.15). Catalysed by dihydropteroate synthase: SJ2017_3168.
Step 11: Dihydropteroate <=> Dihydrofolate. ATP + Dihydropteroate + L-Glutamate <=> ADP + Orthophosphate + Dihydrofolate (R02237, EC 6.3.2.12, 6.3.2.17). Catalysed by dihydrofolate synthase / folylpolyglutamate synthase: SJ2017_2754.
Step 12: Dihydrofolate <=> Tetrahydrofolate. Tetrahydrofolate + NAD+ <=> Dihydrofolate + NADH + H+ (R00936, EC 1.5.1.3). Catalysed by dihydrofolate reductase: SJ2017_1099; dihydromonapterin reductase / dihydrofolate reductase: SJ2017_0787. Alternatively: Tetrahydrofolate + NADP+ <=> Dihydrofolate + NADPH + H+ (R00939, EC 1.5.1.3). Catalysed by dihydrofolate reductase: SJ2017_1099; dihydromonapterin reductase / dihydrofolate reductase: SJ2017_0787.

De novo purine biosynthesis, PRPP + glutamine => IMP (module M00048, complete in this genome)
Step 1: 5-Phospho-alpha-D-ribose 1-diphosphate + L-Glutamine <=> 5-Phosphoribosylamine. 5-Phosphoribosylamine + Diphosphate + L-Glutamate <=> L-Glutamine + 5-Phospho-alpha-D-ribose 1-diphosphate + H2O (R01072, EC 2.4.2.14). Catalysed by amidophosphoribosyltransferase: SJ2017_2751.
Step 2: 5-Phosphoribosylamine <=> 5'-Phosphoribosylglycinamide. ATP + 5-Phosphoribosylamine + Glycine <=> ADP + Orthophosphate + 5'-Phosphoribosylglycinamide (R04144, EC 6.3.4.13). Catalysed by phosphoribosylamine---glycine ligase: SJ2017_3716.
Step 3: 5'-Phosphoribosylglycinamide <=> 5'-Phosphoribosyl-N-formylglycinamide. 10-Formyltetrahydrofolate + 5'-Phosphoribosylglycinamide <=> Tetrahydrofolate + 5'-Phosphoribosyl-N-formylglycinamide (R04325, EC 2.1.2.2). Catalysed by phosphoribosylglycinamide formyltransferase 1: SJ2017_1657. Alternatively: Formate + ATP + 5'-Phosphoribosylglycinamide <=> ADP + Orthophosphate + 5'-Phosphoribosyl-N-formylglycinamide (R06974, EC 6.3.1.21). Catalysed by phosphoribosylglycinamide formyltransferase 2: SJ2017_1114.
Step 4: 5'-Phosphoribosyl-N-formylglycinamide <=> 2-(Formamido)-N1-(5'-phosphoribosyl)acetamidine. ATP + 5'-Phosphoribosyl-N-formylglycinamide + L-Glutamine + H2O <=> ADP + Orthophosphate + 2-(Formamido)-N1-(5'-phosphoribosyl)acetamidine + L-Glutamate (R04463, EC 6.3.5.3). Catalysed by phosphoribosylformylglycinamidine synthase: SJ2017_3015.
Step 5: 2-(Formamido)-N1-(5'-phosphoribosyl)acetamidine <=> Aminoimidazole ribotide. ATP + 2-(Formamido)-N1-(5'-phosphoribosyl)acetamidine <=> ADP + Orthophosphate + Aminoimidazole ribotide (R04208, EC 6.3.3.1). Catalysed by phosphoribosylformylglycinamidine cyclo-ligase: SJ2017_1658.
Step 6: Aminoimidazole ribotide <=> 5-Carboxyamino-1-(5-phospho-D-ribosyl)imidazole. ATP + Aminoimidazole ribotide + HCO3- <=> ADP + Orthophosphate + 5-Carboxyamino-1-(5-phospho-D-ribosyl)imidazole (R07404, EC 6.3.4.18). Catalysed by 5-(carboxyamino)imidazole ribonucleotide synthase: SJ2017_3078.
Step 7: 5-Carboxyamino-1-(5-phospho-D-ribosyl)imidazole <=> 1-(5-Phospho-D-ribosyl)-5-amino-4-imidazolecarboxylate (R07405, EC 5.4.99.18). Catalysed by 5-(carboxyamino)imidazole ribonucleotide mutase: SJ2017_3077.
Step 8: 1-(5-Phospho-D-ribosyl)-5-amino-4-imidazolecarboxylate <=> 1-(5'-Phosphoribosyl)-5-amino-4-(N-succinocarboxamide)-imidazole. ATP + 1-(5-Phospho-D-ribosyl)-5-amino-4-imidazolecarboxylate + L-Aspartate <=> ADP + Orthophosphate + 1-(5'-Phosphoribosyl)-5-amino-4-(N-succinocarboxamide)-imidazole (R04591, EC 6.3.2.6). Catalysed by phosphoribosylaminoimidazole-succinocarboxamide synthase: SJ2017_0482.
Step 9: 1-(5'-Phosphoribosyl)-5-amino-4-(N-succinocarboxamide)-imidazole <=> 1-(5'-Phosphoribosyl)-5-amino-4-imidazolecarboxamide. 1-(5'-Phosphoribosyl)-5-amino-4-(N-succinocarboxamide)-imidazole <=> Fumarate + 1-(5'-Phosphoribosyl)-5-amino-4-imidazolecarboxamide (R04559, EC 4.3.2.2). Catalysed by adenylosuccinate lyase: SJ2017_1764.
Step 10: 1-(5'-Phosphoribosyl)-5-amino-4-imidazolecarboxamide <=> 1-(5'-Phosphoribosyl)-5-formamido-4-imidazolecarboxamide. 10-Formyltetrahydrofolate + 1-(5'-Phosphoribosyl)-5-amino-4-imidazolecarboxamide <=> Tetrahydrofolate + 1-(5'-Phosphoribosyl)-5-formamido-4-imidazolecarboxamide (R04560, EC 2.1.2.3). Catalysed by phosphoribosylaminoimidazolecarboxamide formyltransferase / IMP cyclohydrolase: SJ2017_3715.
Step 11: 1-(5'-Phosphoribosyl)-5-formamido-4-imidazolecarboxamide <=> IMP. IMP + H2O <=> 1-(5'-Phosphoribosyl)-5-formamido-4-imidazolecarboxamide (R01127, EC 3.5.4.10). Catalysed by phosphoribosylaminoimidazolecarboxamide formyltransferase / IMP cyclohydrolase: SJ2017_3715.

Pentose phosphate pathway (Pentose phosphate cycle) (module M00004, complete in this genome)
Step 1: beta-D-Glucose 6-phosphate <=> D-Glucono-1,5-lactone 6-phosphate. beta-D-Glucose 6-phosphate + NADP+ <=> D-Glucono-1,5-lactone 6-phosphate + NADPH + H+ (R02736, EC 1.1.1.363, 1.1.1.49). Catalysed by glucose-6-phosphate 1-dehydrogenase: SJ2017_1967. Alternatively: beta-D-Glucose 6-phosphate + NAD+ <=> D-Glucono-1,5-lactone 6-phosphate + NADH + H+ (R10907, EC 1.1.1.363). Catalysed by glucose-6-phosphate 1-dehydrogenase: SJ2017_1967.
Step 2: D-Glucono-1,5-lactone 6-phosphate <=> 6-Phospho-D-gluconate. D-Glucono-1,5-lactone 6-phosphate + H2O <=> 6-Phospho-D-gluconate (R02035, EC 3.1.1.31). Catalysed by 6-phosphogluconolactonase: SJ2017_1968.
Step 3: 6-Phospho-D-gluconate <=> D-Ribulose 5-phosphate. 6-Phospho-D-gluconate + NADP+ <=> D-Ribulose 5-phosphate + CO2 + NADPH + H+ (R01528, EC 1.1.1.44). Catalysed by 6-phosphogluconate dehydrogenase: SJ2017_2821. Alternatively: 6-Phospho-D-gluconate + NAD+ <=> D-Ribulose 5-phosphate + CO2 + NADH + H+ (R10221, EC 1.1.1.343). Catalysed by 6-phosphogluconate dehydrogenase: SJ2017_2821.
Step 4: D-Ribulose 5-phosphate <=> D-Xylulose 5-phosphate (R01529, EC 5.1.3.1). Catalysed by ribulose-phosphate 3-epimerase: SJ2017_3935.
